Mismatch repair - Burkholderia multivorans ATCC BAA-247
KEGG pathway bmul03430
Organism: Burkholderia multivorans ATCC BAA-247 (Prokaryotes > Bacteria > Betaproteobacteria > Burkholderia)
Derived from the reference map by orthology, which does not show that the pathway is active here.
Class: Genetic Information Processing > Replication and repair

[Genes]
mutS (NP80_2207): DNA mismatch repair protein MutS [K03555]
mutL (NP80_797): DNA mismatch repair MutL family protein [K03572]
NP80_1523: hypothetical protein [K03657; EC 5.6.2.4]
xseA (NP80_2686): exodeoxyribonuclease VII, large subunit [K03601; EC 3.1.11.6]
xseB (NP80_3845): exodeoxyribonuclease VII, small subunit [K03602; EC 3.1.11.6]
recJ (NP80_2234): single-stranded-DNA-specific exonuclease RecJ [K07462; EC 3.1.-.-]
NP80_953: single-strand binding family protein [K03111]
ssb (NP80_2893): single-stranded DNA-binding family protein [K03111]
dnaE (NP80_2434): DNA polymerase III, alpha subunit [K02337; EC 2.7.7.7]
dnaN (NP80_140): DNA polymerase III, beta subunit [K02338; EC 2.7.7.7]
dnaX (NP80_1887): DNA polymerase III, subunit gamma and tau [K02343; EC 2.7.7.7]
holA (NP80_689): DNA polymerase III, delta subunit [K02340; EC 2.7.7.7]
holB (NP80_1952): DNA polymerase III, delta' subunit [K02341; EC 2.7.7.7]
NP80_1098: exonuclease, DNA polymerase III, epsilon subunit family domain protein [K02342; EC 2.7.7.7]
dnaQ (NP80_1370): DNA polymerase III, epsilon subunit [K02342; EC 2.7.7.7]
NP80_2609: DNA polymerase III chi subunit, HolC family protein [K02339; EC 2.7.7.7]
ligA (NP80_2083): DNA ligase, NAD-dependent [K01972; EC 6.5.1.2]
NP80_2485: D12 class N6 adenine-specific DNA methyltransferase family protein [K06223; EC 2.1.1.72]
NP80_2162: D12 class N6 adenine-specific DNA methyltransferase family protein [K06223; EC 2.1.1.72]
